One subsystem of AGORA2 Streptococcus agalactiae STIR CD 26, a genome-scale metabolic model of Streptococcus agalactiae STIR CD 26, version 2.01: 6 reactions and 5 genes.

reaction | equation | compartment | EC | gene rule | PMID
Pyridoxine biosynthesis glutamine amidotransferase | Glyceraldehyde 3-phosphate + L-glutamine + D-ribulose 5-phosphate(2-) → L-glutamate + 3 H2O + H+ + phosphate + Pyridoxal 5-phosphate | cytosol | 2.4.2.- | - | -
O-Phospho-4-hydroxy-L-threonine:2-oxoglutarate aminotransferase | L-glutamate + 2-Oxo-3-hydroxy-4-phosphobutanoate ⇌ 2-Oxoglutarate + O-Phospho-4-hydroxy-L-threonine | cytosol | 2.6.1.52 | 1154854.3.76.peg | -
4-Hydroxy-L-threonine synthase | H2O + O-Phospho-4-hydroxy-L-threonine → 4-Hydroxy-L-threonine + phosphate | cytosol | 4.2.3.1 | WP_001029137.1 or SAG0130_RS117090 | -
Pyridoxamine Kinase | ATP + Pyridoxamine → ADP + H+ + Pyridoxamine 5-phosphate | cytosol | 2.7.1.35 | WP_001220331.1 or SAG0130_RS111780 | -
Pyridoxal Kinase | ATP + Pyridoxal → ADP + H+ + Pyridoxal 5-phosphate | cytosol | 2.7.1.35 | SAG0130_RS111780 or WP_001220331.1 | -
Pyridoxine Kinase | ATP + Pyridoxine → ADP + H+ + Pyridoxine 5-phosphate | cytosol | 2.7.1.35 | WP_001220331.1 or SAG0130_RS111780 | -

Genes: WP_001029137.1, SAG0130_RS117090, 1154854.3.76.peg, WP_001220331.1, SAG0130_RS111780

Subsystem: Vitamin B6 metabolism